Organism: Saccharomyces cerevisiae
Category: Metabolic

## Summary
The biosynthesis of cardiolipin (CL) begins in the endoplasmic reticulum. Glycerone phosphate interacts with an NADPH resulting in the release of NADP and glycerol 3-phosphate. Glycerol 3-phosphate reacts with glycerol-3-phosphate O-acyltransferase resulting in the release of 1-acyl-sn-glycerol 3-phosphate (lysophosphatidic acid or LysoPA). The resulting compound reacts with an acyl-CoA via lysophosphatidate acyltransferase, resulting in the release of a phosphatidic acid (PA or 1,2-diacyl-sn-glycerol 3-phosphate). Phosphatidic acid is transported to the mitochondrial outer membrane. Once in, it gets transported into the mitochondrial inner membrane. The phosphatidic acid reacts with cytidine triphosphate through a phosphatidate cytidyltransferase resulting in the release of a CDP-diacylglycerol (CDP-DG). The resulting compound reacts with a glycerol 3-phosphate through a CDP-diacylglycerol-glycerol-3-phosphate 3-phosphatidyltransferase resulting in the release of cytidine monophosphate and phosphatidylglycerophosphate (PGP). PGP reacts with phosphatidylglycerophosphatase GEP4 resulting in the release of phosphatidylglycerol (PG). PG reacts with a CDP-DG through a cardiolipin synthase resulting in the release of CL and cytidine monophosphate. Cardiolipin remodelling begins with the removal of an acyl chain to form 1-monolysocardiolipin (1-MLCL) via the lipase Cld1p. This is followed by the enzyme Taz1p transferring an acyl chain from a phospholipid (e.g. phosphatidylcholine) to reform cardiolipin.

## Steps
1. Hydrogen Ion + Glycerone phosphate + NADPH => NADP + Glycerol 3-phosphate
2. (2E)-Hexadecenoyl-CoA + Glycerol 3-phosphate => Coenzyme A + 1-palmitoylglycerol 3-phosphate; catalyst: Glycerol-3-phosphate O-acyltransferase (GPT2, SCT1)
3. Palmityl-CoA + 1-palmitoylglycerol 3-phosphate => Coenzyme A + PA(12:0/16:0); catalyst: oleoyl-CoA: lysophosphatidate acyltransferase (LOA1, ALE1, TGL4, SLC1, TGL5)
4. Transport: PA(12:0/16:0) [Mitochondrial Outer Membrane] => PA(12:0/16:0) [Inner Membrane]; transporter: Ups1/Mdm35p heterodimer (UPS1, MDM35)
5. Transport: PA(12:0/16:0) [Endoplasmic Reticulum] => PA(12:0/16:0) [Mitochondrial Outer Membrane]; transporter: ERMES COMPLEX (MMM1, MDM12, MDM10, MDM34)
6. PA(12:0/16:0) + Cytidine triphosphate + Hydrogen Ion => CDP-DG(12:0/16:0) + Pyrophosphate; catalyst: Phosphatidate cytidylyltransferase (CDS1, TAM41); EC 2.7.7.41
7. CDP-DG(12:0/16:0) + Glycerol 3-phosphate => Cytidine monophosphate + PGP(16:0/16:0) + Hydrogen Ion; catalyst: CDP-diacylglycerol--glycerol-3-phosphate 3-phosphatidyltransferase (PGS1); EC 2.7.8.5
8. Water + PGP(16:0/16:0) => PG(16:0/16:0) + Phosphate; catalyst: Phosphatidylglycerophosphatase GEP4, mitochondrial (GEP4); EC 3.1.3.27
9. CDP-DG(16:1(11Z)/24:0) + PG(16:0/16:0) => Cytidine monophosphate + CL(12:0/16:0/16:1(11Z)/24:0) + Hydrogen Ion; catalyst: Cardiolipin synthase (CMP-forming) (CRD1); EC 2.7.8.41
10. CL(12:0/16:0/16:1(11Z)/24:0) => CL(12:0/16:0/16:1(11Z)/24:0) (the change is not specified)
11. CL(12:0/16:0/16:1(11Z)/24:0) => 1-MLCL(0:0/16:0/16:0/16:0); catalyst: lipase Cldp1 (CENPK1137D_3078)
12. 1-MLCL(0:0/16:0/16:0/16:0) => 2-MLCL(16:0/16:0/16:0/0:0)
13. 2-MLCL(16:0/16:0/16:0/0:0) => 2-MLCL(16:0/16:0/16:0/0:0) (the change is not specified)
14. 2-MLCL(16:0/16:0/16:0/0:0) => CL(12:0/16:0/16:1(11Z)/24:0); catalyst: transacylase Taz1p (CENPK1137D_1833)

## Proteins
Glycerol-3-phosphate O-acyltransferase 2 (GPT2, P36148); Glycerol-3-phosphate O-acyltransferase 1 (SCT1, P32784); acyl-CoA:lyso-phospholipid acyltransferase (ALE1, Q08548); Probable 1-acyl-sn-glycerol-3-phosphate acyltransferase (SLC1, P33333); Lipase 4 (TGL4, P36165); Lysophosphatidic acid:oleoyl-CoA acyltransferase 1 (LOA1, Q06508); Lipase 5 (TGL5, Q12043); CDP-diacylglycerol--glycerol-3-phosphate 3-phosphatidyltransferase (PGS1, P25578); Phosphatidate cytidylyltransferase, mitochondrial (TAM41, P53230); Phosphatidylglycerophosphatase GEP4, mitochondrial (GEP4, P38812); Protein UPS1, mitochondrial (UPS1, Q05776); Mitochondrial distribution and morphology protein 34 (MDM34, P53083); Phosphatidate cytidylyltransferase (CDS1, P38221); Mitochondrial distribution and morphology protein 35 (MDM35, O60200); Maintenance of mitochondrial morphology protein 1 (MMM1, P41800); Mitochondrial distribution and morphology protein 10 (MDM10, P18409); Mitochondrial distribution and morphology protein 12 (MDM12, Q92328); Cardiolipin synthase (CMP-forming) (CRD1, Q07560); lipase Cldp1 (CENPK1137D_3078, N1P9W4); transacylase Taz1p (CENPK1137D_1833, N1NWI7)

## Metabolites
(2E)-Hexadecenoyl-CoA; 1-MLCL(0:0/16:0/16:0/16:0); 1-palmitoylglycerol 3-phosphate; 2-MLCL(16:0/16:0/16:0/0:0); CDP-DG(12:0/16:0); CDP-DG(16:1(11Z)/24:0); CL(12:0/16:0/16:1(11Z)/24:0); Coenzyme A; Cytidine monophosphate; Cytidine triphosphate; Glycerol 3-phosphate; Glycerone phosphate; Hydrogen Ion; NADP; NADPH; PA(12:0/16:0); PG(16:0/16:0); PGP(16:0/16:0); Palmityl-CoA; Phosphate; Pyrophosphate; Water

Pathway: Cardiolipin Biosynthesis CL(12:0/16:0/16:1(11Z)/24:0) (SMP0006386, PW007184)